Fatty acid oxidation in Homo sapiens (part 23 of 26)
Subsystem of Male whole body metabolic reconstruction, Harvetta. (Digital-Metabolic-Twin-Centre/gpuGEM), a genome-scale metabolic model of Homo sapiens. It holds 5233 reactions and 87 genes.

4503. Production of Stearoylcarnitine
   L-Carnitine + Stearoyl-CoA ⇌ CoA + O-Octadecanoyl-R-Carnitine  (cytosol)
   Genes: CPT1B or CPT1B or CPT1C or CPT1B or CPT1A or CPT1B

4504. Carnitine O-Acetyltransferase, EC 2.3.1.7
   Acetyl-CoA + L-Carnitine ⇌ CoA + L-Acetylcarnitine  (cytosol)
   Genes: CRAT

4505. Dmnoncoacrncpt1
   L-Carnitine + "4,8 Dimethylnonanoyl Coenzyme A" ⇌ CoA + "4,8-Dimethylnonanoyl Carnitine"  (cytosol)

4506. Carnitine O-Palmitoyltransferase
   L-Carnitine + Linoleoyl-CoA ⇌ CoA + Linoleyl carnitine  (cytosol)
   Genes: CPT1B or CPT1B or CPT1B or CPT1C or CPT1A or CPT1B

4507. Carnitine O-Palmitoyltransferase
   L-Carnitine + Gamma-linolenoyl-CoA ⇌ CoA + Gamma-linolenyl carnitine  (cytosol)
   Genes: CPT1B or CPT1B or CPT1B or CPT1C or CPT1A or CPT1B

4508. Transport into the Mitochondria (Carnitine)
   Gamma-linolenyl carnitine [cytosol] ⇌ Gamma-linolenyl carnitine [mitochondrion]
   Genes: SLC25A20

4509. Production of Propionylcarnitine
   Propionyl-CoA + L-Carnitine ⇌ CoA + Propionylcarnitine  (cytosol)
   Genes: CPT1A or CPT1B or CPT1C

4510. Transport into the Mitochondria from Cytosol (Carnitine)
   Propionylcarnitine [cytosol] ⇌ Propionylcarnitine [mitochondrion]
   Genes: SLC25A20

4511. Production of 3-Hydroxybytyryl Carnitinec
   L-Carnitine + 3-Hydroxybutyryl-CoA ⇌ CoA + 3-Hydroxy Butyryl Carnitine  (cytosol)
   Genes: CPT1A or CPT1B or CPT1C

4512. Transport of 3-Hydroxy Butyryl Carnitine into Extra Cellular Space
   3-Hydroxy Butyryl Carnitine [cytosol] → 3-Hydroxy Butyryl Carnitine [extracellular space]

4513. Production of Suberylcarnitine
   L-Carnitine + Suberyl Coenzyme A ⇌ CoA + Suberyl Carnitine  (cytosol)
   Genes: CPT1A or CPT1B or CPT1C

4514. Transport of Suberyl Carnitine into Cytosol
   Suberyl Carnitine [compartment x] ⇌ Suberyl Carnitine [cytosol]
   Genes: SLC25A20

4515. Formation of Dodecanedioyl Carnitine
   L-Carnitine + Dodecanedioyl Coenzyme A ⇌ CoA + Dodecanedioyl Carnitine  (cytosol)
   Genes: CPT1A or CPT1B or CPT1C

4516. Transport of Dodecanedioyl Carnitine into Cytosol
   Dodecanedioyl Carnitine [compartment x] ⇌ Dodecanedioyl Carnitine [cytosol]
   Genes: SLC25A20

4517. Beta Oxidation of Fatty Acid
   5 H2O + 2 Oxygen + 5 NAD + 5 CoA + Gamma-linolenoyl-CoA → 5 Hydrogen Ion + 5 NADH + 5 Acetyl-CoA + 2 Hydrogen peroxide + Octanoyl-CoA  (mitochondrion)
   Genes: ACADM or ACADS

4518. Beta Oxidation of Med/Long Chain Fatty Acid
   3 H2O + 3 NAD + 3 CoA + 3 FAD + Octanoyl-CoA → 3 Hydrogen Ion + 3 NADH + 4 Acetyl-CoA + 3 FADH  (mitochondrion)
   Genes: ACADS or ACADM

4519. "Fatty Acid Beta Oxidation (C8->C6), Mitochondrial"
   H2O + NAD + CoA + FAD + Octanoyl-CoA → Hydrogen Ion + NADH + Acetyl-CoA + FADH + Hexanoyl-CoA  (mitochondrion)
   Genes: ACADM and ECHS1 and HADH and ACAA2

4520. "Carnitine Dimethyl Nonanoyl Transferase, Revsible, Peroxisomal"
   L-Carnitine + "4,8 Dimethylnonanoyl Coenzyme A" ⇌ CoA + "4,8-Dimethylnonanoyl Carnitine"  (compartment x)
   Genes: CROT or CRAT

4521. "Carnitine O-Acetyltransferase, Endolasmic Reticulum", EC 2.3.1.7
   Acetyl-CoA + L-Carnitine ⇌ CoA + L-Acetylcarnitine  (endoplasmic reticulum)
   Genes: CRAT

4522. Fatty-Acid- Coenzyme A Ligase, EC 6.2.1.3
   ATP + CoA + Linoleic acid → AMP + Pyrophosphate + Linoleoyl-CoA  (cytosol)
   Genes: ACSL1 or ACSL4 or ACSBG2 or ACSL3

4523. Fatty-Acid- Coenzyme A Ligase, EC 6.2.1.3
   ATP + CoA + Alpha-Linolenic acid → AMP + Pyrophosphate + Alpha-Linolenoyl-CoA  (cytosol)
   Genes: ACSL1

4524. Fatty-Acid- Coenzyme A Ligase
   ATP + CoA + Eicosapentaenoic acid → AMP + Pyrophosphate + "(5Z,8Z,11Z,14Z,17Z)-Icosapentaenoyl-CoA"  (cytosol)
   Genes: ACSL1

4525. Fatty-Acid- Coenzyme A Ligase
   ATP + CoA + Docosahexaenoic acid → AMP + Pyrophosphate + Cervonyl Coenzyme A  (cytosol)
   Genes: ACSL1

4526. "Fatty-Acid- Coenzyme A Ligase (Butanoate), Mitochondrial", EC 6.2.1.2
   CoA + ATP + Butyric acid → AMP + Pyrophosphate + Butyryl-CoA  (mitochondrion)
   Genes: ACSM1

4527. "Fatty Acid Beta Oxidation (C4->C2), Mitochondrial"
   H2O + NAD + CoA + FAD + Butyryl-CoA → Hydrogen Ion + NADH + 2 Acetyl-CoA + FADH  (mitochondrion)
   Genes: ACADS and ECHS1 and HADH and ACAA2

4528. Beta Oxidation Fatty Acid
   5 H2O + 5 NAD + 5 CoA + 4 FAD + Oleoyl-CoA → 5 Hydrogen Ion + 5 NADH + 5 Acetyl-CoA + 4 FADH + Octanoyl-CoA  (mitochondrion)
   Genes: ACADM or ACADS

4529. Long-Chain-Fatty-Acid---Coa Ligase
   ATP + 8 Hydrogen Ion + CoA + Stearidonic acid → AMP + Pyrophosphate + Stearoyl-CoA  (endoplasmic reticulum)
   Genes: ACSL4 or ACSL3 or ACSBG2 or SLC27A2 or ACSL1 or ACSL6 or ACSL5

4530. Transport of (R)-3-Hydroxybutanoyl Coenzyme A into Cytosol
   3-Hydroxybutyryl-CoA [mitochondrion] ⇌ 3-Hydroxybutyryl-CoA [cytosol]
   Genes: DBI

4531. Absorption Or Uptake of 13-Docosenoic Acid into Cells
   ATP [cytosol] + CoA [cytosol] + Erucic acid [extracellular space] → AMP [cytosol] + Pyrophosphate [cytosol] + 13-Docosenoyl Coenzyme A [cytosol]
   Genes: SLC27A1 or SLC27A2 or SLC27A3 or SLC27A4 or SLC27A5 or SLC27A6

4532. Thioesterification of Suberyl Coenzyme A for Release into Cytosol
   H2O + Suberyl Coenzyme A → Hydrogen Ion + CoA + Suberic acid  (compartment x)
   Genes: ACOT8

4533. Palmitoyl Coenzyme A Hydrolase
   Hydrogen Ion + CoA + Arachidonic acid → H2O + Arachidonyl-CoA  (compartment x)
   Genes: ACOT7 or ACOT2 or PPT1 or ACOT4 or ACOT1 or PPT2

4534. Palmitoyl Coenzyme A:L-Carnitine O-Palmitoyltransferase
   Arachidonyl-CoA + L-Carnitine → CoA + C20:4 Carnitine  (compartment x)
   Genes: CPT1A and CPT2

4535. Transport of Suberic Acid into Cytosol (Diffusion)
   Suberic acid [compartment x] ⇌ Suberic acid [cytosol]

4536. Activation of Suberic Acid for Formation of Suberyl Carnitine
   ATP + CoA + Suberic acid → AMP + Pyrophosphate + Suberyl Coenzyme A  (cytosol)

4537. Production of Suberyl Carnitine
   L-Carnitine + Suberyl Coenzyme A ⇌ CoA + Suberyl Carnitine  (compartment x)
   Genes: CROT

4538. Medium-Chain Acyl Coenzyme A Dehydrogenase, EC 1.3.8.7, 1.3.8.8, 1.3.8.9, 1.3.99.-
   FAD + Palmityl-CoA → FADH + (2E)-Hexadecenoyl-CoA  (mitochondrion)
   Genes: ACADVL or ACADL or ACADM or ACAD9

4539. "Carnitine O-Acetyltransferase, Endolasmic Reticulum", EC 2.3.1.7
   Acetyl-CoA + L-Carnitine ⇌ CoA + L-Acetylcarnitine  (endoplasmic reticulum)
   Genes: CRAT

4540. "Carnitine O-Aceyltransferase, Mitochondrial", EC 2.3.1.7
   CoA + L-Acetylcarnitine ⇌ Acetyl-CoA + L-Carnitine  (mitochondrion)
   Genes: CRAT

4541. Arachidonic Acid Transport into the Mitochondria
   CoA + C20:4 Carnitine ⇌ L-Carnitine + Arachidonyl-CoA  (mitochondrion)
   Genes: CPT2

4542. Acyl Coenzyme A Oxidase
   Oxygen + Arachidonyl-CoA → Hydrogen peroxide + "2-Trans-Cis,Cis,Cis,Cis-4,8,11,14-Eicosapentaenoyl Coenzyme A"  (mitochondrion)
   Genes: ACOX1

4543. Carnitine Transferase
   CoA + "6Z,9Z-Octadecadienoylcarnitine" ⇌ L-Carnitine + "(6Z,9Z)-Octadecadienoyl Coenzyme A"  (mitochondrion)
   Genes: CPT2

4544. Carnitine Transferase
   CoA + Gamma-linolenyl carnitine ⇌ L-Carnitine + Gamma-linolenoyl-CoA  (mitochondrion)
   Genes: CPT2

4545. Octanoyl Coenzyme A:L-Carnitine O-Octanoyltransferase
   CoA + L-Octanoylcarnitine ⇌ L-Carnitine + Octanoyl-CoA  (mitochondrion)
   Genes: CROT

4546. Beta Oxidation of Med/Long Chain Fatty Acid
   3 H2O + 3 NAD + 3 CoA + 3 FAD + Octanoyl-CoA → 3 Hydrogen Ion + 3 NADH + 4 Acetyl-CoA + 3 FADH  (mitochondrion)
   Genes: ACADS or ACADM

4547. Trans-Oct-2-Enoyl Coenzyme A Reductase
   NADP + Octanoyl-CoA ⇌ Hydrogen Ion + NADPH + (2E)-Octenoyl-CoA  (mitochondrion)
   Genes: PECR or MECR

4548. "Fatty Acid Beta Oxidation (C8->C6), Mitochondrial"
   H2O + NAD + CoA + FAD + Octanoyl-CoA → Hydrogen Ion + NADH + Acetyl-CoA + FADH + Hexanoyl-CoA  (mitochondrion)
   Genes: ACADM and ECHS1 and HADH and ACAA2

4549. Transport of Hexanoyl Coenzyme A (N-C6:0CoA) from Mitochondria into Cytosol
   Hexanoyl-CoA [mitochondrion] → Hexanoyl-CoA [cytosol]
   Genes: DBI

4550. Formation of Hexanoic Acid
   H2O + Hexanoyl-CoA → Hydrogen Ion + CoA + Caproate (6:0)  (cytosol)

4551. Medium-Chain Acyl Coenzyme A Dehydrogenase, EC 1.3.8.7, 1.3.99.-
   FAD + Octanoyl-CoA → FADH + (2E)-Octenoyl-CoA  (mitochondrion)
   Genes: ACADM or ACAD9

4552. Beta Oxidation of Fatty Acid
   5 H2O + 2 Oxygen + 5 NAD + 5 CoA + Gamma-linolenoyl-CoA → 5 Hydrogen Ion + 5 NADH + 5 Acetyl-CoA + 2 Hydrogen peroxide + Octanoyl-CoA  (mitochondrion)
   Genes: ACADM or ACADS

4553. "Fatty Acid Beta Oxidation Trans (C18:2->C16:2), Mitochondrial"
   H2O + NAD + CoA + FAD + "(6Z,9Z)-Octadecadienoyl Coenzyme A" → Hydrogen Ion + NADH + Acetyl-CoA + FADH + "Trans7,10-Hexadecadienoyl Coenzyme A"  (mitochondrion)
   Genes: ACADVL and HADHA and HADHB

4554. "Hydrolysis of Trans7, 10-Hexadecadienoylcoa to 7Z, 10Z-Hexadecadienoic Acid"
   H2O + "Trans7,10-Hexadecadienoyl Coenzyme A" → Hydrogen Ion + CoA + "7Z,10Z-Hexadecadienoic Acid"  (mitochondrion)
   Genes: ACOT2 or ACOT7 or ACOT8 or ACOT13

4555. C160 Fatty Acid Activation, EC 6.2.1.3
   ATP + CoA + Palmitic acid → AMP + Pyrophosphate + Palmityl-CoA  (cytosol)
   Genes: ACSL3 or ACSL5 or ACSL1 or ACSL3 or ACSL4 or ACSBG2

4556. Fatty-Acid- Coenzyme A Ligase, EC 6.2.1.3
   ATP + CoA + Alpha-Linolenic acid → AMP + Pyrophosphate + Alpha-Linolenoyl-CoA  (cytosol)
   Genes: ACSL1

4557. Carnitine O-Palmitoyltransferase, EC 2.3.1.21
   CoA + Octadecatrienoylcarnitine ⇌ L-Carnitine + Alpha-Linolenoyl-CoA  (cytosol)
   Genes: CPT1A or CPT1C or CPT1B

4558. Carnitine C20:4 Transferase
   L-Carnitine + Arachidonyl-CoA ⇌ CoA + C20:4 Carnitine  (cytosol)
   Genes: CPT1A or CPT1B or CPT1B or CPT1B or CPT1B or CPT1C

4559. Arachidonic Acid Transport into the Mitochondria
   C20:4 Carnitine [cytosol] ⇌ C20:4 Carnitine [mitochondrion]
   Genes: SLC25A20

4560. Carnitine O-Acetyltransferase, EC 2.3.1.7
   Acetyl-CoA + L-Carnitine ⇌ CoA + L-Acetylcarnitine  (cytosol)
   Genes: CRAT

4561. Carnitine O-Palmitoyltransferase
   L-Carnitine + "(6Z,9Z)-Octadecadienoyl Coenzyme A" ⇌ CoA + "6Z,9Z-Octadecadienoylcarnitine"  (cytosol)
   Genes: CPT1B or CPT1B or CPT1B or CPT1C or CPT1A or CPT1B

4562. Transport into the Mitochondria (Carnitine)
   "6Z,9Z-Octadecadienoylcarnitine" [cytosol] ⇌ "6Z,9Z-Octadecadienoylcarnitine" [mitochondrion]
   Genes: SLC25A20

4563. Carnitine O-Palmitoyltransferase
   L-Carnitine + Gamma-linolenoyl-CoA ⇌ CoA + Gamma-linolenyl carnitine  (cytosol)
   Genes: CPT1B or CPT1B or CPT1B or CPT1C or CPT1A or CPT1B

4564. Production of Octanoylcarnitine
   L-Carnitine + Octanoyl-CoA ⇌ CoA + L-Octanoylcarnitine  (cytosol)
   Genes: CPT1A or CPT1B or CPT1C

4565. Fatty-Acid- Coenzyme A Ligase
   ATP + CoA + Eicosapentaenoic acid → AMP + Pyrophosphate + "(5Z,8Z,11Z,14Z,17Z)-Icosapentaenoyl-CoA"  (cytosol)
   Genes: ACSL1

4566. Fatty-Acid- Coenzyme A Ligase
   ATP + CoA + Docosahexaenoic acid → AMP + Pyrophosphate + Cervonyl Coenzyme A  (cytosol)
   Genes: ACSL1

4567. "Fatty-Acid- Coenzyme A Ligase (Butanoate), Mitochondrial", EC 6.2.1.2
   CoA + ATP + Butyric acid → AMP + Pyrophosphate + Butyryl-CoA  (mitochondrion)
   Genes: ACSM1

4568. "Fatty Acid Beta Oxidation (C4->C2), Mitochondrial"
   H2O + NAD + CoA + FAD + Butyryl-CoA → Hydrogen Ion + NADH + 2 Acetyl-CoA + FADH  (mitochondrion)
   Genes: ACADS and ECHS1 and HADH and ACAA2

4569. Absorption Or Uptake of 13-Docosenoic Acid into Cells
   ATP [cytosol] + CoA [cytosol] + Erucic acid [extracellular space] → AMP [cytosol] + Pyrophosphate [cytosol] + 13-Docosenoyl Coenzyme A [cytosol]
   Genes: SLC27A1 or SLC27A2 or SLC27A3 or SLC27A4 or SLC27A5 or SLC27A6

4570. Activation of Docosanoic Acid for Transport
   ATP + CoA + Behenic acid → AMP + Pyrophosphate + Docosanoyl-CoA  (cytosol)
   Genes: ACSBG1 or ACSBG2

4571. "Fatty Acid Beta Oxidation (C18:3->C16:3), Mitochondrial"
   H2O + NAD + CoA + FAD + Alpha-Linolenoyl-CoA → Hydrogen Ion + NADH + Acetyl-CoA + FADH + "7,10,13-Hexadecatrienoyl Coenzyme A"  (mitochondrion)
   Genes: ACADVL and HADHA and HADHB

4572. "Hydrolysis of 7, 10, 13-Hexadecatrienoylcoa to 7, 10, 13-Hexadecatrienoic Acid"
   H2O + "7,10,13-Hexadecatrienoyl Coenzyme A" → Hydrogen Ion + CoA + "(Z,Z,Z)-7,10,13-Hexadecatrienoic Acid"  (mitochondrion)
   Genes: ACOT2 or ACOT7 or ACOT8 or ACOT13

4573. "Fatty Acid Beta Oxidation (C5->C5Oh), Mitochondrial"
   H2O + 3-Methylcrotonyl-CoA → 3-Hydroxyisovaleryl Coenzyme A  (mitochondrion)

4574. Activation of Succinate
   ATP + CoA + Succinic acid → AMP + Pyrophosphate + Succinyl-CoA  (cytosol)

4575. Acetyl Coenzyme A Carboxylase, EC 6.4.1.2
   ATP + Hydrogen carbonate + Acetyl-CoA → Hydrogen Ion + ADP + Phosphate + Malonyl-CoA  (cytosol)
   Genes: ACACB

4576. Carnitine O-Acetyltransferase, EC 2.3.1.7
   Acetyl-CoA + L-Carnitine ⇌ CoA + L-Acetylcarnitine  (cytosol)
   Genes: CRAT

4577. C181 Fatty Acid Activation, EC 6.2.1.3
   ATP + CoA + Oleic acid → AMP + Pyrophosphate + Oleoyl-CoA  (cytosol)
   Genes: ACSL1 or ACSL3 or ACSL3 or ACSL4 or ACSBG2

4578. Transport of Octadecenoyl Coenzyme A into Mitochondrial Matrix
   L-Carnitine + Oleoyl-CoA ⇌ CoA + Oleoylcarnitine  (cytosol)
   Genes: CPT1C or CPT1B or CPT1A or CPT1B or CPT1B or CPT1B

4579. Fatty-Acid- Coenzyme A Ligase, EC 6.2.1.3
   ATP + CoA + Linoleic acid → AMP + Pyrophosphate + Linoleoyl-CoA  (cytosol)
   Genes: ACSL1 or ACSL4 or ACSBG2 or ACSL3

4580. Carnitine O-Palmitoyltransferase
   L-Carnitine + Linoleoyl-CoA ⇌ CoA + Linoleyl carnitine  (cytosol)
   Genes: CPT1B or CPT1B or CPT1B or CPT1C or CPT1A or CPT1B

4581. RE3161C
   Hydrogen Ion + Linoleoyl-CoA + Malonyl-CoA → CO2 + CoA + "3-Oxoeicosa-Cis,Cis-11,14-Dienoyl Coenzyme A"  (cytosol)
   Genes: ELOVL4 or ELOVL6 or ELOVL5 or ELOVL2

4582. RE3162C
   Hydrogen Ion + NADPH + "3-Oxoeicosa-Cis,Cis-11,14-Dienoyl Coenzyme A" ⇌ NADP + "(3S)-Hydroxy-Eicosa-Cis,Cis-11,14-Dienoyl Coenzyme A"  (cytosol)

4583. RE3163C
   "(3S)-Hydroxy-Eicosa-Cis,Cis-11,14-Dienoyl Coenzyme A" ⇌ H2O + "Trans,Cis,Cis-2,11,14-Eicosatrienoyl Coenzyme A"  (cytosol)

4584. "Hydrolysis of Trans, Cis, Cis-2, 11, 14-Eicosatrienoyl Coenzyme A to Trans, Cis, Cis-2, 11, 14-Eicosatrienoic Acid"
   H2O + "Trans,Cis,Cis-2,11,14-Eicosatrienoyl Coenzyme A" → Hydrogen Ion + CoA + "Trans,Cis,Cis-2,11,14-Eicosatrienoic Acid"  (cytosol)
   Genes: ACOT1 or ACOT7 or ACOT11 or ACOT13

4585. Fatty-Acid- Coenzyme A Ligase, EC 6.2.1.3
   ATP + CoA + Alpha-Linolenic acid → AMP + Pyrophosphate + Alpha-Linolenoyl-CoA  (cytosol)
   Genes: ACSL1

4586. Fatty-Acid- Coenzyme A Ligase
   ATP + CoA + Eicosapentaenoic acid → AMP + Pyrophosphate + "(5Z,8Z,11Z,14Z,17Z)-Icosapentaenoyl-CoA"  (cytosol)
   Genes: ACSL1

4587. Fatty-Acid- Coenzyme A Ligase
   ATP + CoA + Docosahexaenoic acid → AMP + Pyrophosphate + Cervonyl Coenzyme A  (cytosol)
   Genes: ACSL1

4588. Production of Myristoylcarnitine
   L-Carnitine + Tetradecanoyl-CoA ⇌ CoA + Tetradecenoylcarnitine  (cytosol)
   Genes: CPT1A or CPT1B or CPT1C

4589. Absorption Or Uptake of 13-Docosenoic Acid into Cells
   ATP [cytosol] + CoA [cytosol] + Erucic acid [extracellular space] → AMP [cytosol] + Pyrophosphate [cytosol] + 13-Docosenoyl Coenzyme A [cytosol]
   Genes: SLC27A1 or SLC27A2 or SLC27A3 or SLC27A4 or SLC27A5 or SLC27A6

4590. Activation of Docosanoic Acid for Transport
   ATP + CoA + Behenic acid → AMP + Pyrophosphate + Docosanoyl-CoA  (cytosol)
   Genes: ACSBG1 or ACSBG2

4591. Acetyl Coenzyme A Carboxylase, EC 6.4.1.2
   ATP + Hydrogen carbonate + Acetyl-CoA → Hydrogen Ion + ADP + Phosphate + Malonyl-CoA  (cytosol)
   Genes: ACACB

4592. Fatty-Acid- Coenzyme A Ligase (Hexadecenoate)
   CoA + ATP + Palmitoleic acid ⇌ AMP + Pyrophosphate + Palmitoleyl CoA  (cytosol)
   Genes: ACSL1 or ACSBG2

4593. Production of Palmitoleoylcarnitine
   L-Carnitine + Palmitoleyl CoA ⇌ CoA + Palmitoleoyl-Carnitine  (cytosol)
   Genes: CPT1B or CPT1B or CPT1B or CPT1C or CPT1A or CPT1B

4594. C161 Transport into the Mitochondria
   Palmitoleoyl-Carnitine [cytosol] ⇌ Palmitoleoyl-Carnitine [mitochondrion]
   Genes: SLC25A20

4595. "Transport of 2, 6 Dimethylheptanoyl Carnitine, Mitochondrial"
   "2,6 Dimethylheptanoyl carnitine" [cytosol] ⇌ "2,6 Dimethylheptanoyl carnitine" [mitochondrion]

4596. Fatty-Acid- Coenzyme A Ligase
   ATP + CoA + Pentadecanoic acid → AMP + Pyrophosphate + Pentadecanoyl Coenzyme A  (cytosol)
   Genes: ACSL4 or ACSL1 or ACSL3 or ACSL3

4597. Fatty-Acid- Coenzyme A Ligase
   ATP + CoA + Heptadecanoic acid → AMP + Pyrophosphate + Heptadecanoyl Coenzyme A  (cytosol)
   Genes: ACSL4 or ACSL1 or ACSL3 or ACSL3

4598. Fatty-Acid- Coenzyme A Ligase
   ATP + CoA + Vaccenic acid → AMP + Pyrophosphate + 11-Octadecenoyl Coenzyme A  (cytosol)
   Genes: ACSL1

4599. Fatty-Acid- Coenzyme A Ligase
   ATP + CoA + "8,11,14-Eicosatrienoic acid" → AMP + Pyrophosphate + "8Z,11Z,14Z-eicosatrienoyl-CoA"  (cytosol)
   Genes: ACSL1

4600. Fatty-Acid- Coenzyme A Ligase
   ATP + CoA + "Cis-8,11,14,17-Eicosatetraenoic acid" → AMP + Pyrophosphate + Eicosatetranoyl coenzyme A  (cytosol)
   Genes: ACSL1

4601. Fatty-Acid- Coenzyme A Ligase, EC 6.2.1.24
   ATP + CoA + Phytanic acid → AMP + Pyrophosphate + Phytanoyl Coenzyme A  (cytosol)
   Genes: SLC27A2

4602. Fatty-Acid- Coenzyme A Ligase
   ATP + CoA + Adrenic acid → AMP + Pyrophosphate + Adrenyl coenzyme A  (cytosol)
   Genes: ACSL1

4603. Fatty-Acid- Coenzyme A Ligase
   ATP + CoA + "(4Z,7Z,10Z,13Z,16Z)-Docosa-4,7,10,13,16-Pentaenoic Acid" → AMP + Pyrophosphate + "Docosa-4,7,10,13,16-pentaenoyl CoA"  (cytosol)
   Genes: ACSL1

4604. Fatty-Acid- Coenzyme A Ligase
   ATP + CoA + Docosapentaenoic acid → AMP + Pyrophosphate + Clupanodonyl CoA  (cytosol)
   Genes: ACSL1

4605. Fatty-Acid- Coenzyme A Ligase
   ATP + CoA + "9Z,12Z,15Z,18Z-Tetracosatetraenoic Acid" → AMP + Pyrophosphate + Tetracosatetraenoyl CoA  (cytosol)
   Genes: ACSL1

4606. Fatty-Acid- Coenzyme A Ligase
   ATP + CoA + "6Z,9Z,12Z,15Z,18Z-Tetracosapentaenoic Acid" → AMP + Pyrophosphate + "Tetracosapentaenoyl coenzyme A, n-6"  (cytosol)
   Genes: ACSL1

4607. Fatty-Acid- Coenzyme A Ligase
   ATP + CoA + "9Z,12Z,15Z,18Z,21Z-Tetracosapentaenoic Acid" → AMP + Pyrophosphate + "(9Z,12Z,15Z,18Z,21Z)-Tetracosapentaenoyl Coenzyme A"  (cytosol)
   Genes: ACSL1

4608. Fatty-Acid- Coenzyme A Ligase
   ATP + CoA + "6,9,12,15,18,21-Tetracosahexaenoic acid" → AMP + Pyrophosphate + Tetracosahexaenoyl CoA  (cytosol)
   Genes: ACSL1

4609. Fatty-Acid- Coenzyme A Ligase (N-C26:0)
   ATP + CoA + Hexacosanoic acid → AMP + Pyrophosphate + Hexacosanoyl Coenzyme A  (cytosol)
   Genes: ACSL1

4610. Fatty-Acid- Coenzyme A Ligase (Octanoate), EC 6.2.1.2
   ATP + CoA + Caprylic acid → AMP + Pyrophosphate + Octanoyl-CoA  (cytosol)
   Genes: ACSL3 or ACSL3

4611. Beta Oxidation of Long Chain Fatty Acid
   NAD + CoA + Oxygen + H2O + Tetracosatetraenoyl CoA → Hydrogen Ion + NADH + Acetyl-CoA + Hydrogen peroxide + Adrenyl coenzyme A  (compartment x)
   Genes: (ACOX1 and HSD17B4 and ACAA1) or (ACOX1 and ACAA1 and EHHADH) or (ACAA1 and ACOX1 and EHHADH) or (HSD17B4 and ACAA1 and ACOX1)

4612. Beta Oxidation of Long Chain Fatty Acid
   NAD + CoA + Oxygen + H2O + "(9Z,12Z,15Z,18Z,21Z)-Tetracosapentaenoyl Coenzyme A" → Hydrogen Ion + NADH + Acetyl-CoA + Hydrogen peroxide + Clupanodonyl CoA  (compartment x)
   Genes: (HSD17B4 and ACAA1 and ACOX1) or (ACAA1 and ACOX1 and EHHADH) or (ACOX1 and ACAA1 and EHHADH) or (ACOX1 and HSD17B4 and ACAA1)

4613. Beta Oxidation of Long Chain Fatty Acid
   NAD + CoA + Oxygen + H2O + "Tetracosapentaenoyl coenzyme A, n-6" → Hydrogen Ion + NADH + Acetyl-CoA + Hydrogen peroxide + "Docosa-4,7,10,13,16-pentaenoyl CoA"  (compartment x)
   Genes: (HSD17B4 and ACAA1 and ACOX1) or (ACOX1 and HSD17B4 and ACAA1) or (ACAA1 and ACOX1 and EHHADH) or (ACOX1 and ACAA1 and EHHADH)

4614. Beta Oxidation of Long Chain Fatty Acid
   2 NAD + 2 CoA + 2 H2O + "Docosa-4,7,10,13,16-pentaenoyl CoA" → 2 Hydrogen Ion + 2 NADH + 2 Acetyl-CoA + Gamma-linolenoyl-CoA  (compartment x)
   Genes: (HSD17B4 and ACAA1 and ACOX1) or (ACOX1 and ACAA1 and EHHADH) or (ACOX1 and HSD17B4 and ACAA1) or (ACAA1 and ACOX1 and EHHADH)

4615. Beta Oxidation of Long Chain Fatty Acid
   NAD + CoA + Oxygen + H2O + "Docosa-4,7,10,13,16-pentaenoyl CoA" → Hydrogen Ion + NADH + Acetyl-CoA + Hydrogen peroxide + "(5Z,8Z,11Z,14Z,17Z)-Icosapentaenoyl-CoA"  (compartment x)
   Genes: (ACOX1 and HSD17B4 and ACAA1) or (ACAA1 and ACOX1 and EHHADH) or (ACOX1 and ACAA1 and EHHADH) or (HSD17B4 and ACAA1 and ACOX1)

4616. Beta Oxidation of Long Chain Fatty Acid
   NAD + CoA + H2O + "(5Z,8Z,11Z,14Z,17Z)-Icosapentaenoyl-CoA" → Hydrogen Ion + NADH + Acetyl-CoA + Stearidonoyl CoA  (compartment x)
   Genes: (ACAA1 and ACOX1 and EHHADH) or (ACOX1 and HSD17B4 and ACAA1) or (ACOX1 and ACAA1 and EHHADH) or (HSD17B4 and ACAA1 and ACOX1)

4617. Beta Oxidation of Long Chain Fatty Acid
   5 NAD + 5 CoA + Oxygen + 5 H2O + Stearidonoyl CoA → 5 Hydrogen Ion + 5 NADH + 5 Acetyl-CoA + Octanoyl-CoA + Hydrogen peroxide  (compartment x)
   Genes: (ACOX1 and HSD17B4 and ACAA1) or (ACAA1 and ACOX1 and EHHADH) or (ACOX1 and ACAA1 and EHHADH) or (HSD17B4 and ACAA1 and ACOX1)

4618. "Fatty Acid Beta Oxidation (C18:4->C16:4), Peroxisomal"
   NAD + CoA + Oxygen + H2O + Stearidonoyl CoA → Hydrogen Ion + NADH + Acetyl-CoA + Hydrogen peroxide + "4,7,10,13-Hexadecatetraenoyl Coenzyme A"  (compartment x)
   Genes: ACOX1 and EHHADH and HSD17B4 and ACAA1

4619. "Fatty Acid Beta Oxidation (C16:4->C16:5), Peroxisomal"
   Oxygen + "4,7,10,13-Hexadecatetraenoyl Coenzyme A" → Hydrogen peroxide + "2,4,7,10,13-Hexadecapentaenoyl Coenzyme A"  (compartment x)
   Genes: ACOX1

4620. "Fatty Acid Beta Oxidation (C22:5->C22:6), Peroxisomal"
   Oxygen + "Docosa-4,7,10,13,16-pentaenoyl CoA" → Hydrogen peroxide + "2,4,7,10,13,16-Docosahexenoyl Coenzyme A"  (compartment x)
   Genes: ACOX1

4621. Beta Oxidation of Long Chain Fatty Acid
   NAD + CoA + Oxygen + H2O + Tetracosahexaenoyl CoA → Hydrogen Ion + NADH + Acetyl-CoA + Hydrogen peroxide + Cervonyl Coenzyme A  (compartment x)
   Genes: (HSD17B4 and ACAA1 and ACOX1) or (ACOX1 and HSD17B4 and ACAA1) or (ACAA1 and ACOX1 and EHHADH) or (ACOX1 and ACAA1 and EHHADH)

4622. Beta Oxidation of Long Chain Fatty Acid
   NAD + CoA + H2O + Cervonyl Coenzyme A → Hydrogen Ion + NADH + Acetyl-CoA + "(5Z,8Z,11Z,14Z,17Z)-Icosapentaenoyl-CoA"  (compartment x)
   Genes: (HSD17B4 and ACAA1 and ACOX1) or (ACOX1 and HSD17B4 and ACAA1) or (ACAA1 and ACOX1 and EHHADH) or (ACOX1 and ACAA1 and EHHADH)

4623. Beta Oxidation of Long Chain Fatty Acid, EC 4.2.1.74
   NAD + CoA + Oxygen + H2O + Hexacosanoyl Coenzyme A → Hydrogen Ion + NADH + Acetyl-CoA + Tetracosanoyl-CoA + Hydrogen peroxide  (compartment x)
   Genes: (HSD17B4 and ACAA1 and ACOX1) or (ACOX1 and ACAA1 and EHHADH) or (ACOX1 and HSD17B4 and ACAA1) or (ACAA1 and ACOX1 and EHHADH)

4624. Beta Oxidation of Long Chain Fatty Acid, EC 4.2.1.74
   2 NAD + 2 CoA + Tetracosanoyl-CoA + 2 Oxygen + 2 H2O → 2 Hydrogen Ion + 2 NADH + 2 Acetyl-CoA + 2 Hydrogen peroxide + Eicosanoyl-CoA  (compartment x)
   Genes: (ACOX1 and HSD17B4 and ACAA1) or (ACAA1 and ACOX1 and EHHADH) or (ACOX1 and ACAA1 and EHHADH) or (HSD17B4 and ACAA1 and ACOX1)

4625. Beta Oxidation of Long Chain Fatty Acid
   NAD + CoA + Oxygen + H2O + Eicosanoyl-CoA → Hydrogen Ion + NADH + Acetyl-CoA + Hydrogen peroxide + Stearoyl-CoA  (compartment x)
   Genes: (HSD17B4 and ACAA1 and ACOX1) or (ACOX1 and ACAA1 and EHHADH) or (ACOX1 and HSD17B4 and ACAA1) or (ACAA1 and ACOX1 and EHHADH)

4626. Beta Oxidation of Long Chain Fatty Acid
   NAD + CoA + Oxygen + H2O + Stearoyl-CoA → Hydrogen Ion + NADH + Acetyl-CoA + Palmityl-CoA + Hydrogen peroxide  (compartment x)
   Genes: (ACOX1 and HSD17B4 and ACAA1) or (ACOX1 and ACAA1 and EHHADH) or (ACAA1 and ACOX1 and EHHADH) or (HSD17B4 and ACAA1 and ACOX1)

4627. "Acyl Coenzyme A Oxidase (Hexadecanoyl Coenzyme A), Peroxisomal"
   Palmityl-CoA + Oxygen → Hydrogen peroxide + (2E)-Hexadecenoyl-CoA  (compartment x)
   Genes: ACOX1 or ACOX1

4628. (S)-3-Hydroxyhexadecanoyl Coenzyme A Hydro-Lyase
   (2E)-Hexadecenoyl-CoA + H2O → (S)-3-Hydroxyhexadecanoyl-CoA  (compartment x)
   Genes: HADHA and EHHADH and ECHS1

4629. (S)-3-Hydroxyhexadecanoyl Coenzyme A:NAD+ Oxidoreductase
   NAD + (S)-3-Hydroxyhexadecanoyl-CoA → Hydrogen Ion + NADH + 3-Oxohexadecanoyl-CoA  (compartment x)
   Genes: HADHA and EHHADH and HADH

4630. "Acetyl Coenzyme A Acyltransferase (Tetradecanoyl Coenzyme A), Peroxisomal", EC 2.3.1.155, 2.3.1.16, 2.3.1.9
   CoA + 3-Oxohexadecanoyl-CoA → Acetyl-CoA + Tetradecanoyl-CoA  (compartment x)
   Genes: ACAA1

4631. Acyl-CoA Oxidase
   Tetradecanoyl-CoA + Oxygen → Hydrogen peroxide + (2E)-Tetradecenoyl Coenzyme A  (compartment x)
   Genes: ACOX3 or ACOX1

4632. (S)-3-Hydroxytetradecanoyl Coenzyme A Hydro-Lyase
   H2O + (2E)-Tetradecenoyl Coenzyme A → (S)-3-Hydroxytetradecanoyl-CoA  (compartment x)
   Genes: HADHA and EHHADH and ECHS1

4633. (S)-3-Hydroxytetradecanoyl Coenzyme A:NAD+ Oxidoreductase, EC 1.1.1.35
   NAD + (S)-3-Hydroxytetradecanoyl-CoA → Hydrogen Ion + NADH + 3-Oxotetradecanoyl-CoA  (compartment x)
   Genes: HADHA and EHHADH and HADH

4634. "Acetyl Coenzyme A C-Acetyltransferase (Dodecanoyl), Peroxisomal", EC 2.3.1.16, 2.3.1.9
   CoA + 3-Oxotetradecanoyl-CoA → Acetyl-CoA + Lauroyl-CoA  (compartment x)
   Genes: ACAA1

4635. Acyl-CoA Oxidase, EC 3.5.4.15
   Lauroyl-CoA + Oxygen → Hydrogen peroxide + (2E)-Dodecenoyl-CoA  (compartment x)
   Genes: ACOX3 or ACOX1

4636. "Fatty Acid Beta Oxidation (C12->C10), Peroxisomal"
   NAD + CoA + Lauroyl-CoA + Oxygen + H2O → Hydrogen Ion + NADH + Acetyl-CoA + Decanoyl-CoA (n-C10:0CoA) + Hydrogen peroxide  (compartment x)
   Genes: ACOX1 and EHHADH and HSD17B4 and ACAA1

4637. "Fatty Acid Beta Oxidation (C14->C12), Peroxisomal"
   NAD + CoA + Tetradecanoyl-CoA + Oxygen + H2O → Hydrogen Ion + NADH + Acetyl-CoA + Lauroyl-CoA + Hydrogen peroxide  (compartment x)
   Genes: ACOX1 and EHHADH and HSD17B4 and ACAA1

4638. Beta Oxidation of Long Chain Fatty Acid
   4 NAD + 4 CoA + Palmityl-CoA + 4 Oxygen + 4 H2O → 4 Hydrogen Ion + 4 NADH + 4 Acetyl-CoA + Octanoyl-CoA + 4 Hydrogen peroxide  (compartment x)
   Genes: (ACOX1 and HSD17B4 and ACAA1) or (ACOX1 and ACAA1 and EHHADH) or (ACAA1 and ACOX1 and EHHADH) or (HSD17B4 and ACAA1 and ACOX1)

4639. "Fatty Acid Beta Oxidation (C16->C14), Peroxisomal"
   NAD + CoA + Palmityl-CoA + Oxygen + H2O → Hydrogen Ion + NADH + Acetyl-CoA + Tetradecanoyl-CoA + Hydrogen peroxide  (compartment x)
   Genes: ACOX1 and EHHADH and HSD17B4 and ACAA1

4640. "Fatty Acid Beta Oxidation (C24->C22), Peroxisomal"
   NAD + CoA + Tetracosanoyl-CoA + Oxygen + H2O → Hydrogen Ion + NADH + Acetyl-CoA + Hydrogen peroxide + Docosanoyl-CoA  (compartment x)
   Genes: ACOX1 and EHHADH and HSD17B4 and ACAA1

4641. "Fatty Acid Beta Oxidation (C22->C20), Peroxisomal"
   NAD + CoA + Oxygen + H2O + Docosanoyl-CoA → Hydrogen Ion + NADH + Acetyl-CoA + Hydrogen peroxide + Eicosanoyl-CoA  (compartment x)
   Genes: ACOX1 and EHHADH and HSD17B4 and ACAA1

4642. Formyl Coenzyme A Hydrolase
   H2O + Formyl-CoA → Hydrogen Ion + CoA + Formic acid  (cytosol)

4643. Long-Chain-Fatty-Acid---Coa Ligase
   ATP + CoA + Palmitoleic acid → AMP + Pyrophosphate + (2E)-Hexadecenoyl-CoA  (cytosol)
   Genes: ACSL4 or ACSL3 or ACSBG2 or SLC27A2 or ACSL1 or ACSL6 or ACSL5

4644. Long-Chain-Fatty-Acid Coenzyme A Ligase
   ATP + CoA + Palmitoleic acid → AMP + Pyrophosphate + Palmitoleyl CoA  (endoplasmic reticulum)
   Genes: ACSL4 or ACSL3 or ACSBG2 or SLC27A2 or ACSL1 or ACSL6 or ACSL5

4645. Palmitoyl Coenzyme A:L-Carnitine O-Palmitoyltransferase
   L-Carnitine + Palmitoleyl CoA → CoA + Palmitoleoyl-Carnitine  (endoplasmic reticulum)
   Genes: CPT1A and CPT2

4646. Long-Chain-Fatty-Acid- Coenzyme A Ligase
   CoA + ATP + Palmitoleic acid → AMP + Pyrophosphate + Palmitoleyl CoA  (mitochondrion)
   Genes: ACSL4 or ACSL3 or ACSL1 or ACSL5 or ACSL6

4647. Acyl Coenzyme A Oxidase
   Oxygen + "Tetracosapentaenoyl coenzyme A, n-6" → Hydrogen peroxide + "Trans-2-All-Cis-6,9,12,15,18-Tetracosahexaenoyl Coenzyme A"  (compartment x)
   Genes: ACOX3 or ACOX2 or ACOX1

4648. Enoyl Coenzyme A Hydratase
   H2O + "Trans-2-All-Cis-6,9,12,15,18-Tetracosahexaenoyl Coenzyme A" ⇌ "3(S)-Hydroxy-Tetracosa-6,9,12,15,18-All-Cis-Pentaenoyl Coenzyme A"  (compartment x)
   Genes: EHHADH

4649. Uptake of Vaccenic Acid
   ATP [cytosol] + CoA [cytosol] + Vaccenic acid [extracellular space] → AMP [cytosol] + Pyrophosphate [cytosol] + 11-Octadecenoyl Coenzyme A [cytosol]
   Genes: SLC27A1 or SLC27A2 or SLC27A3 or SLC27A4 or SLC27A5 or SLC27A6

4650. Fatty-Acid- Coenzyme A Ligase (Hexadecenoate)
   ATP + CoA + Palmitoleic acid → AMP + Pyrophosphate + Palmitoleyl CoA  (cytosol)
   Genes: ACSL1 or ACSBG2

4651. Medium-Chain Acyl Coenzyme A Dehydrogenase, EC 1.3.8.7, 1.3.8.8, 1.3.8.9, 1.3.99.-
   FAD + Docosanoyl-CoA → FADH + (2E)-Docosenoyl Coenzyme A  (mitochondrion)
   Genes: ACADVL or ACADL or ACADM or ACAD9

4652. Enoyl Coenzyme A Hydratase, EC 4.2.1.17
   H2O + (2E)-Docosenoyl Coenzyme A → 3-Hydroxydocosanoyl Coenzyme A  (mitochondrion)
   Genes: HADHA or ECHS1

4653. 3-Hydroxyacyl Coenzyme A Dehydrogenase, EC 1.1.1.35, 1.1.1.211
   NAD + 3-Hydroxydocosanoyl Coenzyme A → Hydrogen Ion + NADH + 3-Oxodocosanoyl Coenzyme A  (mitochondrion)
   Genes: HSD17B10 or HADHA or HADH

4654. Acetyl Coenzyme A C-Acyltransferase, EC 2.3.1.16, 1.1.1.211
   CoA + 3-Oxodocosanoyl Coenzyme A → Acetyl-CoA + Eicosanoyl-CoA  (mitochondrion)
   Genes: HADHA or HADHB or ACAA2

4655. Uptake of Docosanoic Acid by Cells by Diffusion (Colon)
   Behenic acid [luC] ⇌ Behenic acid [cytosol]

4656. Activation of Docosanoic Acid for Transport
   ATP + CoA + Behenic acid → AMP + Pyrophosphate + Docosanoyl-CoA  (cytosol)
   Genes: ACSBG1 or ACSBG2

4657. Transport of Docosanoic Acid by Diffusion
   Behenic acid [cytosol] ⇌ Behenic acid [endoplasmic reticulum]

4658. "Fatty Acid Omega Oxidation by Hydroxylases (C22->C22Dc), Endoplasmatic Reticulum"
   3 Oxygen + 2 Hydrogen Ion + 3 NADPH + Behenic acid → 4 H2O + 3 NADP + Docosanedioicacid  (endoplasmic reticulum)
   Genes: CYP4F2 and CYP4F3

4659. Transport of Docosanedioic Acid by Diffusion
   Docosanedioicacid [endoplasmic reticulum] ⇌ Docosanedioicacid [cytosol]

4660. Excretion of Docosanedioic Acid (Colon)
   Docosanedioicacid [cytosol] ⇌ Docosanedioicacid [bpC]

4661. "Fatty Acid Omega Oxidation (C22->W-Ohc22), Endoplasmatic Reticulum"
   Oxygen + NADPH + Behenic acid → H2O + NADP + W-Hydroxydocosanoicacid  (endoplasmic reticulum)
   Genes: CYP4F2 and CYP4F3

4662. Transport of W-Hydroxydocosanoic Acid by Diffusion
   W-Hydroxydocosanoicacid [endoplasmic reticulum] ⇌ W-Hydroxydocosanoicacid [cytosol]

4663. Fatty Acid Omega Oxidation (W-Ohc22->C22Dc)
   H2O + 2 NAD + W-Hydroxydocosanoicacid → 2 Hydrogen Ion + 2 NADH + Docosanedioicacid  (cytosol)
   Genes: ADH5 and ALDH3A2

4664. Uptake of Docosanoic Acid by Cells by Diffusion (Colon)
   Behenic acid [bpC] ⇌ Behenic acid [cytosol]

4665. Lipase, Extracellular (Colon)
   H2O + Diglyceride → Hydrogen Ion + R Total + Monoacylglycerol 2  (luC)
   Genes: LIPC

4666. Exchange of Decanoate (N-C10:0)EX_dca24g(e)EX_dca3g(e)EX_dca3s(e) (Colon)
   Capric acid [luLI] → Capric acid [luC]

4667. Fatty-Acid- Coenzyme A Ligase, EC 6.2.1.24
   ATP + CoA + Phytanic acid → AMP + Pyrophosphate + Phytanoyl Coenzyme A  (cytosol)
   Genes: SLC27A2

4668. Formyl Coenzyme A Hydrolase
   H2O + Formyl-CoA → Hydrogen Ion + CoA + Formic acid  (cytosol)

4669. Long-Chain-Fatty-Acid---Coa Ligase
   ATP + CoA + Palmitoleic acid → AMP + Pyrophosphate + (2E)-Hexadecenoyl-CoA  (cytosol)
   Genes: ACSL4 or ACSL3 or ACSBG2 or SLC27A2 or ACSL1 or ACSL6 or ACSL5

4670. Long-Chain-Fatty-Acid Coenzyme A Ligase
   ATP + CoA + Palmitoleic acid → AMP + Pyrophosphate + Palmitoleyl CoA  (endoplasmic reticulum)
   Genes: ACSL4 or ACSL3 or ACSBG2 or SLC27A2 or ACSL1 or ACSL6 or ACSL5

4671. Palmitoyl Coenzyme A:L-Carnitine O-Palmitoyltransferase
   L-Carnitine + Palmitoleyl CoA → CoA + Palmitoleoyl-Carnitine  (endoplasmic reticulum)
   Genes: CPT1A and CPT2

4672. Activation of Dodecanedioic Acid
   ATP + CoA + Dodecanedioic Acid → AMP + Pyrophosphate + Dodecanedioyl Coenzyme A  (cytosol)

4673. Uptake of Docosanoic Acid by Cells by Diffusion
   Behenic acid [extracellular space] ⇌ Behenic acid [cytosol]

4674. Uptake of Docosanoic Acid by Cells by Diffusion (Liver)
   Behenic acid [bpL] ⇌ Behenic acid [cytosol]

4675. Excretion of Docosanedioic Acid
   Docosanedioicacid [cytosol] ⇌ Docosanedioicacid [extracellular space]

4676. Uptake of Vaccenic Acid
   ATP [cytosol] + CoA [cytosol] + Vaccenic acid [extracellular space] → AMP [cytosol] + Pyrophosphate [cytosol] + 11-Octadecenoyl Coenzyme A [cytosol]
   Genes: SLC27A1 or SLC27A2 or SLC27A3 or SLC27A4 or SLC27A5 or SLC27A6

4677. Fatty-Acid- Coenzyme A Ligase (Hexadecenoate)
   ATP + CoA + Palmitoleic acid → AMP + Pyrophosphate + Palmitoleyl CoA  (cytosol)
   Genes: ACSL1 or ACSBG2

4678. Formation of Hexanoic Acid
   H2O + Hexanoyl-CoA → Hydrogen Ion + CoA + Caproate (6:0)  (cytosol)

4679. Excretion of Docosanedioic Acid (Liver)
   Docosanedioicacid [cytosol] ⇌ Docosanedioicacid [bpL]

4680. Lecithin-Cholesterol Acyltransferase (Liver)
   Cholesterol + Phosphatidylcholine → Cholesterol Ester + 1-Acyl-Sn-Glycero-3-Phosphocholine  (bpL)
   Genes: LCAT

4681. Fatty-Acid- Coenzyme A Ligase, EC 6.2.1.24
   ATP + CoA + Phytanic acid → AMP + Pyrophosphate + Phytanoyl Coenzyme A  (cytosol)
   Genes: SLC27A2

4682. Beta Oxidation Fatty Acid
   5 H2O + 5 NAD + 5 CoA + 4 FAD + Oleoyl-CoA → 5 Hydrogen Ion + 5 NADH + 5 Acetyl-CoA + 4 FADH + Octanoyl-CoA  (mitochondrion)
   Genes: ACADM or ACADS

4683. Formyl Coenzyme A Hydrolase
   H2O + Formyl-CoA → Hydrogen Ion + CoA + Formic acid  (cytosol)

4684. Formate Dehydrogenase, EC 1.2.1.2
   NAD + Formic acid → NADH + CO2  (cytosol)
   Genes: ALDH1L1

4685. "Lipase, Extracellular"
   H2O + Diglyceride → Hydrogen Ion + Monoacylglycerol 2 + R Total  (extracellular space)
   Genes: LIPC

4686. "Phytanoyl Coenzyme A Dioxygenase, Peroxisomal", EC 1.14.11.18
   Oxygen + Oxoglutaric acid + Phytanoyl Coenzyme A → CO2 + 2-Hydroxyphytanoyl Coenzyme A + Succinic acid  (compartment x)
   Genes: PHYH

4687. "Fatty Acid Alpha Oxidation (2-Hydroxyphytanoyl Coenzyme A) (NADP), Peroxisomal"
   H2O + NADP + 2-Hydroxyphytanoyl Coenzyme A → 2 Hydrogen Ion + NADPH + Formyl-CoA + Pristanic acid  (compartment x)
   Genes: HACL1 and ALDH3A2

4688. Transport of Decanoate (N-C10:0) by Diffusion
   Capric acid [extracellular space] ⇌ Capric acid [cytosol]
   Genes: SLC27A2

4689. Fatty-Acid- Coenzyme A Ligase, EC 6.2.1.24
   ATP + CoA + Phytanic acid → AMP + Pyrophosphate + Phytanoyl Coenzyme A  (cytosol)
   Genes: SLC27A2

4690. Formyl Coenzyme A Hydrolase
   H2O + Formyl-CoA → Hydrogen Ion + CoA + Formic acid  (cytosol)

4691. Formate Dehydrogenase, EC 1.2.1.2
   NAD + Formic acid → NADH + CO2  (cytosol)
   Genes: ALDH1L1

4692. "Phytanoyl Coenzyme A Dioxygenase, Peroxisomal", EC 1.14.11.18
   Oxygen + Oxoglutaric acid + Phytanoyl Coenzyme A → CO2 + 2-Hydroxyphytanoyl Coenzyme A + Succinic acid  (compartment x)
   Genes: PHYH

4693. "Fatty Acid Alpha Oxidation (2-Hydroxyphytanoyl Coenzyme A) (NADP), Peroxisomal"
   H2O + NADP + 2-Hydroxyphytanoyl Coenzyme A → 2 Hydrogen Ion + NADPH + Formyl-CoA + Pristanic acid  (compartment x)
   Genes: HACL1 and ALDH3A2

4694. Palmitoyl Coenzyme A Hydrolase
   Hydrogen Ion + CoA + Arachidonic acid → H2O + Arachidonyl-CoA  (compartment x)
   Genes: ACOT7 or ACOT2 or PPT1 or ACOT4 or ACOT1 or PPT2

4695. Pentadecanoate Transport into the Mitochondria
   Pentadecanoylcarnitine [cytosol] ⇌ Pentadecanoylcarnitine [mitochondrion]
   Genes: SLC25A20

4696. Uptake of Vaccenic Acid
   ATP [cytosol] + CoA [cytosol] + Vaccenic acid [extracellular space] → AMP [cytosol] + Pyrophosphate [cytosol] + 11-Octadecenoyl Coenzyme A [cytosol]
   Genes: SLC27A1 or SLC27A2 or SLC27A3 or SLC27A4 or SLC27A5 or SLC27A6

4697. Activation of Succinate
   ATP + CoA + Succinic acid → AMP + Pyrophosphate + Succinyl-CoA  (cytosol)

4698. Fatty-Acid- Coenzyme A Ligase
   ATP + CoA + Pentadecanoic acid → AMP + Pyrophosphate + Pentadecanoyl Coenzyme A  (cytosol)
   Genes: ACSL4 or ACSL1 or ACSL3 or ACSL3

4699. Fatty-Acid- Coenzyme A Ligase
   ATP + CoA + Heptadecanoic acid → AMP + Pyrophosphate + Heptadecanoyl Coenzyme A  (cytosol)
   Genes: ACSL4 or ACSL1 or ACSL3 or ACSL3

4700. Fatty-Acid- Coenzyme A Ligase, EC 6.2.1.24
   ATP + CoA + Phytanic acid → AMP + Pyrophosphate + Phytanoyl Coenzyme A  (cytosol)
   Genes: SLC27A2

4701. Fatty-Acid- Coenzyme A Ligase
   ATP + CoA + "(4Z,7Z,10Z,13Z,16Z)-Docosa-4,7,10,13,16-Pentaenoic Acid" → AMP + Pyrophosphate + "Docosa-4,7,10,13,16-pentaenoyl CoA"  (cytosol)
   Genes: ACSL1

4702. Fatty-Acid- Coenzyme A Ligase
   ATP + CoA + "9Z,12Z,15Z,18Z-Tetracosatetraenoic Acid" → AMP + Pyrophosphate + Tetracosatetraenoyl CoA  (cytosol)
   Genes: ACSL1

4703. Fatty-Acid- Coenzyme A Ligase
   ATP + CoA + "6Z,9Z,12Z,15Z,18Z-Tetracosapentaenoic Acid" → AMP + Pyrophosphate + "Tetracosapentaenoyl coenzyme A, n-6"  (cytosol)
   Genes: ACSL1

4704. Fatty-Acid- Coenzyme A Ligase
   ATP + CoA + "9Z,12Z,15Z,18Z,21Z-Tetracosapentaenoic Acid" → AMP + Pyrophosphate + "(9Z,12Z,15Z,18Z,21Z)-Tetracosapentaenoyl Coenzyme A"  (cytosol)
   Genes: ACSL1

4705. Fatty-Acid- Coenzyme A Ligase (N-C26:0)
   ATP + CoA + Hexacosanoic acid → AMP + Pyrophosphate + Hexacosanoyl Coenzyme A  (cytosol)
   Genes: ACSL1

4706. Beta Oxidation of Long Chain Fatty Acid
   NAD + CoA + Oxygen + H2O + Tetracosatetraenoyl CoA → Hydrogen Ion + NADH + Acetyl-CoA + Hydrogen peroxide + Adrenyl coenzyme A  (compartment x)
   Genes: (ACOX1 and HSD17B4 and ACAA1) or (ACOX1 and ACAA1 and EHHADH) or (ACAA1 and ACOX1 and EHHADH) or (HSD17B4 and ACAA1 and ACOX1)